AGORA2 Pseudomonas aeruginosa LESB58: Peptide metabolism
Organism: Pseudomonas aeruginosa LESB58
19 reactions and 8 genes.
Reactions are grouped by the subsystem they have in other AGORA2 strains.

1. alpha-amino acid:NAD+ oxidoreductase (deaminating)
   alpha-Amino acid + H2O + NAD+ <-> 2-Oxocarboxylate + NADH + Ammonium  (cytoplasm)
   Genes: PLES_RS08515 or WP_003091859.1

2. Hydrolysis of L-alanyl-L-aspartate, EC 3.4.11.23
   L-alanyl-L-aspartate + H2O <-> L-alanine + L-aspartate  (cytoplasm)
   Genes: WP_003114412.1 or PLES_RS12100 or PLES_RS09030 or PLES_RS07155 or PLES_RS05930 or PLES_RS10270

3. Hydrolysis of L-alanyl-L-glutamine, EC 3.4.11.23
   L-alanyl-L-glutamine + H2O <-> L-alanine + L-glutamine  (cytoplasm)
   Genes: PLES_RS12100 or PLES_RS09030 or PLES_RS07155 or WP_003114412.1 or PLES_RS05930 or PLES_RS10270

4. Hydrolysis of L-alanyl-L-glutamate, EC 3.4.11.23
   L-alanyl-L-glutamate + H2O <-> L-alanine + L-glutamate  (cytoplasm)
   Genes: PLES_RS12100 or PLES_RS07155 or PLES_RS09030 or WP_003114412.1 or PLES_RS05930 or PLES_RS10270

5. Hydrolysis of L-alanylglycine, EC 3.4.11.23
   L-alanylglycine + H2O <-> L-alanine + Glycine  (cytoplasm)
   Genes: PLES_RS07155 or PLES_RS09030 or PLES_RS12100 or WP_003114412.1 or PLES_RS05930 or PLES_RS10270

6. Hydrolysis of L-alanyl-L-histidine, EC 3.4.11.23
   L-alanyl-L-histidine + H2O <-> L-alanine + L-histidine  (cytoplasm)
   Genes: WP_003114412.1 or PLES_RS09030 or PLES_RS07155 or PLES_RS12100 or PLES_RS05930 or PLES_RS10270

7. Hydrolysis of L-alanyl-L-leucine, EC 3.4.11.23
   L-alanyl-L-leucine + H2O <-> L-alanine + L-leucine  (cytoplasm)
   Genes: WP_003114412.1 or PLES_RS07155 or PLES_RS09030 or PLES_RS12100 or PLES_RS05930 or PLES_RS10270

8. Hydrolysis of L-alanyl-L-threonine, EC 3.4.11.23
   L-alanyl-L-threonine + H2O <-> L-alanine + L-threonine  (cytoplasm)
   Genes: PLES_RS07155 or PLES_RS09030 or PLES_RS12100 or WP_003114412.1 or PLES_RS05930 or PLES_RS10270

9. Hydrolysis of L-methionyl-L-alanine, EC 3.4.11.23
   H2O + L-methionyl-L-alanine <-> L-alanine + L-methionine  (cytoplasm)
   Genes: PLES_RS12100 or PLES_RS07155 or PLES_RS09030 or WP_003114412.1 or PLES_RS05930 or PLES_RS10270

10. Hydrolysis of Glycyl-L-methionine, EC 3.4.11.23
   Glycyl-L-methionine + H2O <-> Glycine + L-methionine  (cytoplasm)
   Genes: WP_003114412.1 or PLES_RS12100 or PLES_RS07155 or PLES_RS09030 or PLES_RS05930 or PLES_RS10270

11. Hydrolysis of Glycyl-L-asparagine, EC 3.4.11.23
   Glycyl-L-asparagine + H2O <-> L-asparagine + Glycine  (cytoplasm)
   Genes: PLES_RS12100 or PLES_RS07155 or PLES_RS09030 or WP_003114412.1 or PLES_RS05930 or PLES_RS10270

12. Hydrolysis of Glycyl-L-aspartate, EC 3.4.11.23
   Glycyl-L-aspartate + H2O <-> L-aspartate + Glycine  (cytoplasm)
   Genes: PLES_RS12100 or PLES_RS07155 or PLES_RS09030 or WP_003114412.1 or PLES_RS05930 or PLES_RS10270

13. Hydrolysis of Glycyl-L-glutamine, EC 3.4.11.23
   Glycyl-L-glutamine + H2O <-> L-glutamine + Glycine  (cytoplasm)
   Genes: WP_003114412.1 or PLES_RS12100 or PLES_RS09030 or PLES_RS07155 or PLES_RS05930 or PLES_RS10270

14. Hydrolysis of Glycyl-L-glutamate, EC 3.4.11.23
   Glycyl-L-glutamate + H2O <-> L-glutamate + Glycine  (cytoplasm)
   Genes: WP_003114412.1 or PLES_RS12100 or PLES_RS09030 or PLES_RS07155 or PLES_RS05930 or PLES_RS10270

15. Hydrolysis of Glycylleucine, EC 3.4.11.2
   Glycylleucine + H2O <-> Glycine + L-leucine  (cytoplasm)
   Genes: WP_003114412.1 or PLES_RS12100 or PLES_RS07155 or PLES_RS09030 or PLES_RS05930 or PLES_RS10270

16. Hydrolysis of Glycylphenylalanine, EC 3.4.11.2
   Glycylphenylalanine + H2O <-> Glycine + L-phenylalanine  (cytoplasm)
   Genes: WP_003114412.1 or PLES_RS12100 or PLES_RS09030 or PLES_RS07155 or PLES_RS05930 or PLES_RS10270

17. Hydrolysis of Prolylglycine, EC 3.4.13.18
   Glycylproline + H2O <-> Glycine + L-proline  (cytoplasm)
   Genes: WP_003114412.1 or PLES_RS09030 or PLES_RS07155 or PLES_RS12100 or PLES_RS05930 or PLES_RS10270

18. Hydrolysis of Glycyl-L-tyrosine, EC 3.4.11.23
   Glycyl-L-tyrosine + H2O <-> Glycine + L-tyrosine  (cytoplasm)
   Genes: WP_003114412.1 or PLES_RS07155 or PLES_RS09030 or PLES_RS12100 or PLES_RS05930 or PLES_RS10270

19. Gly-Cys aminopeptidase
   Gly-Cys + H2O -> L-cysteine + Glycine  (cytoplasm)
   Genes: PLES_RS12100 or PLES_RS09030 or PLES_RS07155 or WP_003114412.1 or PLES_RS05930 or PLES_RS10270